One subsystem of GFM_TBhypometabat3815_SEED_model (celawson87/reverseEcology), a genome-scale metabolic model of an organism or community that the file does not name: 3 reactions and 3 genes.
The model file names no subsystems; reactions are grouped by the subsystem or pathway that their identifiers have in BiGG, VMH, KEGG or MetaCyc, so a group may be only a fragment of its pathway.

1. (R)-S-Lactoylglutathione methylglyoxal-lyase (isomerizing), EC 4.4.1.5
   (R)-S-Lactoylglutathione <=> GSH + 2-Oxopropanal  (cytosol_0)
   Genes: kb|g.234910.CDS.308

2. (S)-Malate:NADP+ oxidoreductase(oxaloacetate-decarboxylating), EC 4.1.1.3
   L-Malate + NADP => Pyruvate + CO2 + NADPH  (cytosol_0)
   Genes: kb|g.234910.CDS.812

3. ATP:pyruvate,orthophosphate phosphotransferase, EC 2.7.9.1
   H+ + ATP + Pyruvate + Phosphate <=> AMP + PPi + Phosphoenolpyruvate  (cytosol_0)
   Genes: kb|g.234910.CDS.130

Genes: kb|g.234910.CDS.308, kb|g.234910.CDS.812, kb|g.234910.CDS.130

Subsystem: Pyruvate metabolism